One subsystem of CAKI_1_Zielinski_2017_core (PhysiCelldFBA/dfba_sbml_models), a genome-scale metabolic model of Homo sapiens: 27 reactions and 22 genes.
The model file names no subsystems; reactions are grouped by the subsystem or pathway that their identifiers have in BiGG, VMH, KEGG or MetaCyc, so a group may be only a fragment of its pathway.

1. 3-methyl-2-oxobutanoate mitochondrial transport via proton symport
   3-Methyl-2-oxobutanoate [cytosol] + H+ [cytosol] <=> 3-Methyl-2-oxobutanoate [mitochondrion] + H+ [mitochondrion]

2. 3-Methyl-2-oxopentanoate mitochondrial transport via proton symport
   (S)-3-Methyl-2-oxopentanoate [cytosol] + H+ [cytosol] <=> (S)-3-Methyl-2-oxopentanoate [mitochondrion] + H+ [mitochondrion]

3. 4-methyl-2-oxopentanoate mitochondrial transport  via proton symport
   4-Methyl-2-oxopentanoate [cytosol] + H+ [cytosol] <=> 4-Methyl-2-oxopentanoate [mitochondrion] + H+ [mitochondrion]

4. Acetoacetate mitochondrial transport via H+ symport
   Acetoacetate [cytosol] + H+ [cytosol] <=> Acetoacetate [mitochondrion] + H+ [mitochondrion]
   Genes: SLC16A1

5. O-acetylcarnintine transport into mitochondria via diffusion
   O-Acetylcarnitine [cytosol] => O-Acetylcarnitine [mitochondrion]
   Genes: SLC25A20

6. arginine mitochondrial transport via ornithine carrier
   L-Arginine [cytosol] + H+ [mitochondrion] <=> H+ [cytosol] + L-Arginine [mitochondrion]
   Genes: SLC25A2 or SLC25A15

7. L-asparagine transport, mitochondrial
   L-Asparagine [cytosol] <=> L-Asparagine [mitochondrion]

8. aspartate-glutamate mitochondrial shuttle
   L-Glutamate [cytosol] + H+ [cytosol] + L-Aspartate [mitochondrion] <=> L-Aspartate [cytosol] + L-Glutamate [mitochondrion] + H+ [mitochondrion]
   Genes: SLC25A12 or SLC25A13

9. L-glutamate reversible transport via proton symport, mitochondrial
   L-Glutamate [cytosol] + H+ [cytosol] <=> L-Glutamate [mitochondrion] + H+ [mitochondrion]
   Genes: SLC25A12 or SLC25A13 or SLC25A22 or SLC25A18

10. ADP/ATP transporter, mitochondrial, EC 2.7.4.6
   ADP [cytosol] + ATP [mitochondrion] <=> ATP [cytosol] + ADP [mitochondrion]
   Genes: SLC25A4 or SLC25A5 or SLC25A6

11. CO2 transport (diffusion), mitochondrial
   CO2 [cytosol] <=> CO2 [mitochondrion]

12. L-carnitine transport out of mitochondria via diffusion
   L-Carnitine [mitochondrion] <=> L-Carnitine [cytosol]
   Genes: SLC25A20

13. fumarate transport, mitochondrial
   Fumarate [cytosol] + Phosphate [mitochondrion] <=> Phosphate [cytosol] + Fumarate [mitochondrion]
   Genes: SLC25A10

14. L-glutamine transport via electroneutral transporter
   L-Glutamine [cytosol] <=> L-Glutamine [mitochondrion]

15. glycine passive transport to mitochondria
   Glycine [cytosol] <=> Glycine [mitochondrion]

16. H2O transport, mitochondrial
   H2O [cytosol] <=> H2O [mitochondrion]
   Genes: AQP8

17. Uncoupling protein
   H+ [cytosol] <=> H+ [mitochondrion]
   Genes: UCP3 or UCP1 or UCP2 or UCP3 or SLC25A27 or SLC25A14 or SLC25A14

18. Lysine mitochondrial transport via ornithine carrier
   L-Lysine [cytosol] + H+ [mitochondrion] <=> H+ [cytosol] + L-Lysine [mitochondrion]
   Genes: SLC25A2 or SLC25A15

19. O2 transport (diffusion)
   O2 [cytosol] <=> O2 [mitochondrion]

20. ornithine mitochondrial transport via proton antiport
   H+ [cytosol] + Ornithine [mitochondrion] <=> Ornithine [cytosol] + H+ [mitochondrion]
   Genes: SLC25A2 or SLC25A15

21. ornithine mitochondrial transport exchange with citruline
   L-Citrulline [cytosol] + H+ [cytosol] + Ornithine [mitochondrion] <=> Ornithine [cytosol] + L-Citrulline [mitochondrion] + H+ [mitochondrion]
   Genes: SLC25A15 or SLC25A2

22. phosphatidylethanolamine scramblase
   phosphatidylethanolamine (homo sapiens) [cytosol] <=> phosphatidylethanolamine (homo sapiens) [mitochondrion]

23. L-proline transport, mitochondrial
   L-Proline [cytosol] <=> L-Proline [mitochondrion]

24. phosphatidylserine flippase
   ATP [cytosol] + H2O [cytosol] + phosphatidylserine (homo sapiens) [cytosol] => ADP [cytosol] + H+ [cytosol] + Phosphate [cytosol] + phosphatidylserine (homo sapiens) [mitochondrion]
   Genes: ATP8A1 or ATP10A

25. pyruvate mitochondrial transport via proton symport
   H+ [cytosol] + Pyruvate [cytosol] <=> H+ [mitochondrion] + Pyruvate [mitochondrion]
   Genes: SLC16A1

26. alpha-ketoglutarate/malate transporter
   L-Malate [cytosol] + 2-Oxoglutarate [mitochondrion] <=> 2-Oxoglutarate [cytosol] + L-Malate [mitochondrion]
   Genes: SLC25A11

27. citrate transport, mitochondrial
   Citrate [cytosol] + L-Malate [mitochondrion] <=> L-Malate [cytosol] + Citrate [mitochondrion]
   Genes: SLC25A1

Genes: SLC16A1, SLC25A20, SLC25A11, SLC25A2, SLC25A15, SLC25A12, SLC25A13, SLC25A4, SLC25A5, SLC25A6, SLC25A1, SLC25A10, SLC25A22, SLC25A18, AQP8, UCP3, UCP1, UCP2, SLC25A27, SLC25A14, ATP8A1, ATP10A

Subsystem: Transport, Mitochondrial